Pathway: Microbial metabolism in diverse environments - Xanthomonas graminis
KEGG pathway xgm01120
Organism: Xanthomonas graminis (Prokaryotes > Bacteria > other Gammaproteobacteria > Xanthomonas)
Projected from a reference pathway through KEGG orthologs, so not all of it need apply to this organism.
Only part of this genome's gene assignments is listed here.
Class: Pathway map

## Pentose phosphate pathway, oxidative phase, glucose-6P => ribulose-5P (module M00006, complete in this genome)
(1) beta-D-Glucose 6-phosphate <=> D-Glucono-1,5-lactone 6-phosphate. beta-D-Glucose 6-phosphate + NADP+ <=> D-Glucono-1,5-lactone 6-phosphate + NADPH + H+ (R02736, EC 1.1.1.363, 1.1.1.49). Catalysed by glucose-6-phosphate 1-dehydrogenase: KFS84_00130, zwf (KFS84_12420). Alternatively: beta-D-Glucose 6-phosphate + NAD+ <=> D-Glucono-1,5-lactone 6-phosphate + NADH + H+ (R10907, EC 1.1.1.363). Catalysed by glucose-6-phosphate 1-dehydrogenase: KFS84_00130, zwf.
(2) D-Glucono-1,5-lactone 6-phosphate <=> 6-Phospho-D-gluconate. D-Glucono-1,5-lactone 6-phosphate + H2O <=> 6-Phospho-D-gluconate (R02035, EC 3.1.1.31). Catalysed by 6-phosphogluconolactonase: pgl (KFS84_12430).
(3) 6-Phospho-D-gluconate <=> D-Ribulose 5-phosphate. 6-Phospho-D-gluconate + NADP+ <=> D-Ribulose 5-phosphate + CO2 + NADPH + H+ (R01528, EC 1.1.1.44). Catalysed by 6-phosphogluconate dehydrogenase: gnd (KFS84_04000). Alternatively: 6-Phospho-D-gluconate + NAD+ <=> D-Ribulose 5-phosphate + CO2 + NADH + H+ (R10221, EC 1.1.1.343). Catalysed by 6-phosphogluconate dehydrogenase: gnd.

## Pentose phosphate pathway, non-oxidative phase, fructose-6P => ribose-5P (module M00007, complete in this genome)
(1) D-Fructose 6-phosphate + D-Glyceraldehyde 3-phosphate <=> D-Erythrose 4-phosphate + D-Xylulose 5-phosphate (R01067, EC 2.2.1.1). Catalysed by transketolase: tkt (KFS84_15915).
(2) D-Erythrose 4-phosphate + D-Fructose 6-phosphate <=> Sedoheptulose 7-phosphate + D-Glyceraldehyde 3-phosphate. Sedoheptulose 7-phosphate + D-Glyceraldehyde 3-phosphate <=> D-Erythrose 4-phosphate + D-Fructose 6-phosphate (R08575, EC 2.2.1.2). Catalysed by transaldolase: tal (KFS84_16395).
(3) Sedoheptulose 7-phosphate + D-Glyceraldehyde 3-phosphate <=> D-Ribose 5-phosphate + D-Xylulose 5-phosphate (R01641, EC 2.2.1.1). Catalysed by transketolase: tkt.
(4) D-Xylulose 5-phosphate <=> D-Ribulose 5-phosphate. Reaction R01529.
(5) D-Ribulose 5-phosphate <=> D-Ribose 5-phosphate. D-Ribose 5-phosphate <=> D-Ribulose 5-phosphate (R01056, EC 5.3.1.6). Catalysed by ribose 5-phosphate isomerase A: rpiA (KFS84_16170).

## Assimilatory sulfate reduction, sulfate => H2S (module M00176, complete in this genome)
(1) Sulfate <=> Adenylyl sulfate. ATP + Sulfate <=> Diphosphate + Adenylyl sulfate (R00529, EC 2.7.7.4). Catalysed by bifunctional enzyme CysN/CysC: cysN (KFS84_15545); sulfate adenylyltransferase subunit 2: cysD (KFS84_15550).
(2) Adenylyl sulfate <=> 3'-Phosphoadenylyl sulfate. ATP + Adenylyl sulfate <=> ADP + 3'-Phosphoadenylyl sulfate (R00509, EC 2.7.1.25). Catalysed by bifunctional enzyme CysN/CysC: cysN.
(3) 3'-Phosphoadenylyl sulfate <=> Sulfite. Reaction R02021.
(4) Sulfite <=> Hydrogen sulfide. Hydrogen sulfide + 3 NADP+ + 3 H2O <=> Sulfite + 3 NADPH + 3 H+ (R00858, EC 1.8.1.2). Catalysed by sulfite reductase (NADPH) hemoprotein beta-component: cysI (KFS84_15560).

## Assimilatory nitrate reduction, nitrate => ammonia (module M00531, complete in this genome)
(1) Nitrate <=> Nitrite. Nitrite + Acceptor + H2O <=> Nitrate + Reduced acceptor (R00798, EC 1.7.99.-). Catalysed by assimilatory nitrate reductase catalytic subunit: KFS84_17880.
(2) Nitrite <=> Ammonia. Ammonia + 3 NAD+ + 2 H2O <=> Nitrite + 3 NADH + 3 H+ (R00787, EC 1.7.1.4). Catalysed by nitrite reductase [NAD(P)H] small subunit: nirD (KFS84_17885); nitrite reductase [NAD(P)H] large subunit: nirB (KFS84_17890). Alternatively: Ammonia + 3 NADP+ + 2 H2O <=> Nitrite + 3 NADPH + 3 H+ (R00789, EC 1.7.1.4). Catalysed by nitrite reductase [NAD(P)H] small subunit: nirD; nitrite reductase [NAD(P)H] large subunit: nirB.

## Pentose phosphate pathway (Pentose phosphate cycle) (module M00004, partly present)
(1) beta-D-Glucose 6-phosphate <=> D-Glucono-1,5-lactone 6-phosphate. Reaction R02736 (KFS84_00130, zwf), as in step 1 of module M00006. Alternatively: Reaction R10907 (KFS84_00130, zwf), as in step 1 of module M00006.
(2) D-Glucono-1,5-lactone 6-phosphate <=> 6-Phospho-D-gluconate. Reaction R02035 (pgl), as in step 2 of module M00006.
(3) 6-Phospho-D-gluconate <=> D-Ribulose 5-phosphate. Reaction R01528 (gnd), as in step 3 of module M00006. Alternatively: Reaction R10221 (gnd), as in step 3 of module M00006.
(4) D-Ribulose 5-phosphate <=> D-Xylulose 5-phosphate. Reaction R01529.
(5) From the product of step 3: D-Ribulose 5-phosphate <=> D-Ribose 5-phosphate. Reaction R01056 (rpiA), as in step 5 of module M00007.
(6) D-Ribose 5-phosphate + D-Xylulose 5-phosphate <=> Sedoheptulose 7-phosphate + D-Glyceraldehyde 3-phosphate. Reaction R01641 (tkt), as in step 3 of module M00007.
(7) Sedoheptulose 7-phosphate + D-Glyceraldehyde 3-phosphate <=> D-Erythrose 4-phosphate + D-Fructose 6-phosphate. Reaction R08575 (tal), as in step 2 of module M00007.
(8) D-Erythrose 4-phosphate + D-Xylulose 5-phosphate <=> D-Fructose 6-phosphate + D-Glyceraldehyde 3-phosphate. Reaction R01067 (tkt), as in step 1 of module M00007.
(9) D-Fructose 6-phosphate <=> alpha-D-Glucose 6-phosphate. alpha-D-Glucose 6-phosphate <=> D-Fructose 6-phosphate (R13199, EC 5.3.1.9). Catalysed by glucose-6-phosphate isomerase: pgi (KFS84_11685).
(10) alpha-D-Glucose 6-phosphate <=> beta-D-Glucose 6-phosphate (R02739, EC 5.3.1.9). Catalysed by glucose-6-phosphate isomerase: pgi.

## Further reactions
* Acetyl-CoA <=> Malonyl-CoA. ATP + Acetyl-CoA + HCO3- <=> ADP + Orthophosphate + Malonyl-CoA (R00742, EC 6.4.1.2). Catalysed by acetyl-CoA carboxylase, biotin carboxylase subunit: accC (KFS84_19890); acetyl-CoA carboxylase carboxyl transferase subunit beta: accD (KFS84_06710).
* 3-Hydroxypropionyl-CoA <=> Propenoyl-CoA. 3-Hydroxypropionyl-CoA <=> Propenoyl-CoA + H2O (R03045, EC 4.2.1.17). Catalysed by 3-hydroxyacyl-CoA dehydrogenase / enoyl-CoA hydratase / 3-hydroxybutyryl-CoA epimerase: KFS84_14130.
* Succinate <=> Fumarate. Quinone + Succinate <=> Hydroquinone + Fumarate (R02164, EC 1.3.5.1). Catalysed by succinate dehydrogenase flavoprotein subunit: KFS84_12390; succinate dehydrogenase cytochrome b subunit: sdhC (KFS84_12400); succinate dehydrogenase membrane anchor subunit: sdhD (KFS84_12395).
* Crotonoyl-CoA <=> (S)-3-Hydroxybutanoyl-CoA. (S)-3-Hydroxybutanoyl-CoA <=> Crotonoyl-CoA + H2O (R03026, EC 4.2.1.17). Catalysed by 3-hydroxyacyl-CoA dehydrogenase / enoyl-CoA hydratase / 3-hydroxybutyryl-CoA epimerase: KFS84_14130.
* (S)-3-Hydroxybutanoyl-CoA <=> Acetoacetyl-CoA. (S)-3-Hydroxybutanoyl-CoA + NAD+ <=> Acetoacetyl-CoA + NADH + H+ (R01975, EC 1.1.1.35). Catalysed by 3-hydroxyacyl-CoA dehydrogenase / enoyl-CoA hydratase / 3-hydroxybutyryl-CoA epimerase: KFS84_14130.
* 2-Hydroxy-2,4-pentadienoate <=> 4-Hydroxy-2-oxopentanoate. 2-Hydroxy-2,4-pentadienoate + H2O <=> 4-Hydroxy-2-oxopentanoate (R02601, EC 4.2.1.80). Catalysed by 2-keto-4-pentenoate hydratase: KFS84_02845.
* Phosphoenolpyruvate <=> Oxaloacetate. Orthophosphate + Oxaloacetate <=> H2O + Phosphoenolpyruvate + CO2 (R00345, EC 4.1.1.31). Catalysed by phosphoenolpyruvate carboxylase: ppc (KFS84_16740).
* Succinate <=> Succinyl-CoA. ATP + Succinate + CoA <=> ADP + Orthophosphate + Succinyl-CoA (R00405, EC 6.2.1.5). Catalysed by succinyl-CoA synthetase alpha subunit: sucD (KFS84_15295); succinyl-CoA synthetase beta subunit: sucC (KFS84_15300).
* 2-Oxoglutarate <=> Isocitrate. Isocitrate + NADP+ <=> 2-Oxoglutarate + CO2 + NADPH + H+ (R00267, EC 1.1.1.42). Catalysed by isocitrate dehydrogenase: KFS84_03645.
* Isocitrate <=> cis-Aconitate. Isocitrate <=> cis-Aconitate + H2O (R01900, EC 4.2.1.3). Catalysed by aconitate hydratase 2 / 2-methylisocitrate dehydratase: acnB (KFS84_10005); aconitate hydratase A / 2-methylisocitrate dehydratase: acnA (KFS84_10020).
* cis-Aconitate <=> Citrate. Citrate <=> cis-Aconitate + H2O (R01325, EC 4.2.1.3). Catalysed by aconitate hydratase 2 / 2-methylisocitrate dehydratase: acnB; aconitate hydratase A / 2-methylisocitrate dehydratase: acnA.
* Oxaloacetate + Acetyl-CoA <=> Citrate. Citrate + CoA <=> Acetyl-CoA + H2O + Oxaloacetate (R00351, EC 2.3.3.1, 2.3.3.5). Catalysed by citrate synthase: KFS84_05900; 2-methylcitrate synthase: prpC (KFS84_05915).
* Isocitrate <=> Oxalosuccinate. Isocitrate + NADP+ <=> Oxalosuccinate + NADPH + H+ (R01899, EC 1.1.1.42). Catalysed by isocitrate dehydrogenase: KFS84_03645.
* Oxalosuccinate <=> 2-Oxoglutarate. Oxalosuccinate <=> 2-Oxoglutarate + CO2 (R00268, EC 1.1.1.42). Catalysed by isocitrate dehydrogenase: KFS84_03645.
* 2-Oxoglutarate <=> L-Glutamate. L-Glutamate + NADP+ + H2O <=> 2-Oxoglutarate + Ammonia + NADPH + H+ (R00248, EC 1.4.1.13). Catalysed by glutamate synthase (NADPH) large chain: gltB (KFS84_20320).
* 3-Phospho-D-glyceroyl phosphate <=> D-Glyceraldehyde 3-phosphate. D-Glyceraldehyde 3-phosphate + Orthophosphate + NAD+ <=> 3-Phospho-D-glyceroyl phosphate + NADH + H+ (R01061, EC 1.2.1.12). Catalysed by glyceraldehyde 3-phosphate dehydrogenase (phosphorylating): gap (KFS84_15795).
* D-Glyceraldehyde 3-phosphate <=> Glycerone phosphate (R01015, EC 5.3.1.1). Catalysed by triosephosphate isomerase (TIM): tpiA (KFS84_06725).
* 5-Aminopentanoate <=> 5-Oxopentanoate. 5-Aminopentanoate + 2-Oxoglutarate <=> 5-Oxopentanoate + L-Glutamate (R02274, EC 2.6.1.48). Catalysed by 4-aminobutyrate aminotransferase / (S)-3-amino-2-methylpropionate transaminase / 5-aminovalerate transaminase: KFS84_12230.
* Glycine <=> L-Serine. 5,10-Methylenetetrahydrofolate + Glycine + H2O <=> Tetrahydrofolate + L-Serine (R00945, EC 2.1.2.1). Catalysed by glycine hydroxymethyltransferase: KFS84_17020.
* 2-Phospho-D-glycerate <=> Phosphoenolpyruvate. 2-Phospho-D-glycerate <=> Phosphoenolpyruvate + H2O (R00658, EC 4.2.1.11). Catalysed by enolase 1/2/3: eno (KFS84_12010).
* 5-Carboxy-2-pentenoyl-CoA <=> (3S)-3-Hydroxyadipyl-CoA. 5-Carboxy-2-pentenoyl-CoA + H2O <=> (3S)-3-Hydroxyadipyl-CoA (R06942, EC 4.2.1.17). Catalysed by 3-hydroxyacyl-CoA dehydrogenase / enoyl-CoA hydratase / 3-hydroxybutyryl-CoA epimerase: KFS84_14130.
* (3S)-3-Hydroxyadipyl-CoA <=> 3-Oxoadipyl-CoA. (3S)-3-Hydroxyadipyl-CoA + NAD+ <=> 3-Oxoadipyl-CoA + NADH + H+ (R06941, EC 1.1.1.35). Catalysed by 3-hydroxyacyl-CoA dehydrogenase / enoyl-CoA hydratase / 3-hydroxybutyryl-CoA epimerase: KFS84_14130.
* 10-Formyltetrahydrofolate <=> 5,10-Methenyltetrahydrofolate. 5,10-Methenyltetrahydrofolate + H2O <=> 10-Formyltetrahydrofolate + H+ (R01655, EC 3.5.4.9). Catalysed by methylenetetrahydrofolate dehydrogenase (NADP+) / methenyltetrahydrofolate cyclohydrolase: folD (KFS84_09285).
* 5,10-Methenyltetrahydrofolate <=> 5,10-Methylenetetrahydrofolate. 5,10-Methylenetetrahydrofolate + NADP+ <=> 5,10-Methenyltetrahydrofolate + NADPH (R01220, EC 1.5.1.5). Catalysed by methylenetetrahydrofolate dehydrogenase (NADP+) / methenyltetrahydrofolate cyclohydrolase: folD.
* 5,10-Methylenetetrahydrofolate <=> 5-Methyltetrahydrofolate. 5-Methyltetrahydrofolate + NAD+ <=> 5,10-Methylenetetrahydrofolate + NADH + H+ (R07168, EC 1.5.1.54). Catalysed by methylenetetrahydrofolate reductase (NADH): metF (KFS84_16780).
* D-Galactonate <=> 2-Dehydro-3-deoxy-D-galactonate. D-Galactonate <=> 2-Dehydro-3-deoxy-D-galactonate + H2O (R03033, EC 4.2.1.6). Catalysed by galactonate dehydratase: dgoD (KFS84_11785).
* L-Aspartate <=> 4-Phospho-L-aspartate. ATP + L-Aspartate <=> ADP + 4-Phospho-L-aspartate (R00480, EC 2.7.2.4). Catalysed by bifunctional aspartokinase / homoserine dehydrogenase 1: thrA (KFS84_11565).
* D-Galacturonate <=> D-Tagaturonate (R01983, EC 5.3.1.12). Catalysed by glucuronate isomerase: uxaC (KFS84_19350).
* 2-Dehydro-3-deoxy-D-gluconate <=> 2-Dehydro-3-deoxy-6-phospho-D-gluconate. ATP + 2-Dehydro-3-deoxy-D-gluconate <=> ADP + 2-Dehydro-3-deoxy-6-phospho-D-gluconate (R01541, EC 2.7.1.45). Catalysed by 2-dehydro-3-deoxygluconokinase: KFS84_00115.
* D-Fructose 6-phosphate <=> D-Fructose 1,6-bisphosphate. ATP + D-Fructose 6-phosphate <=> ADP + D-Fructose 1,6-bisphosphate (R00756, EC 2.7.1.11). Catalysed by ATP-dependent phosphofructokinase / diphosphate-dependent phosphofructokinase: KFS84_04700.
* 6-Phospho-D-gluconate <=> 2-Dehydro-3-deoxy-6-phospho-D-gluconate. 6-Phospho-D-gluconate <=> 2-Dehydro-3-deoxy-6-phospho-D-gluconate + H2O (R02036, EC 4.2.1.12). Catalysed by phosphogluconate dehydratase: edd (KFS84_12435).
* 2-Oxo-2,3-dihydrofuran-5-acetate <=> 3-Oxoadipate. 2-Oxo-2,3-dihydrofuran-5-acetate + H2O <=> 3-Oxoadipate (R02991, EC 3.1.1.24). Catalysed by 3-oxoadipate enol-lactonase: pcaD (KFS84_00865).
* 2-Methylcitrate <=> 2-Methyl-trans-aconitate. 2-Methylcitrate <=> 2-Methyl-trans-aconitate + H2O (R11263, EC 4.2.1.117). Catalysed by 2-methylcitrate dehydratase (2-methyl-trans-aconitate forming): acnD (KFS84_05920).
* 2-Methyl-trans-aconitate <=> (Z)-But-2-ene-1,2,3-tricarboxylate (R11264, EC 5.3.3.-). Catalysed by 2-methylaconitate isomerase: prpF (KFS84_05940).
* (Z)-But-2-ene-1,2,3-tricarboxylate <=> (2S,3R)-3-Hydroxybutane-1,2,3-tricarboxylate. (2S,3R)-3-Hydroxybutane-1,2,3-tricarboxylate <=> (Z)-But-2-ene-1,2,3-tricarboxylate + H2O (R04425, EC 4.2.1.99). Catalysed by aconitate hydratase 2 / 2-methylisocitrate dehydratase: acnB; aconitate hydratase A / 2-methylisocitrate dehydratase: acnA.
* Succinate <=> Succinyl-CoA. Succinyl-CoA + Acetate <=> Acetyl-CoA + Succinate (R10343, EC 2.8.3.18). Catalysed by succinyl-CoA:acetate CoA-transferase: KFS84_19820.
* (S)-Malate <=> Glyoxylate. (S)-Malate + CoA <=> Acetyl-CoA + H2O + Glyoxylate (R00472, EC 2.3.3.9). Catalysed by malate synthase: aceB (KFS84_00790).
* Pyruvate <=> Phosphoenolpyruvate. ATP + Pyruvate <=> ADP + Phosphoenolpyruvate (R00200, EC 2.7.1.40). Catalysed by pyruvate kinase: pyk (KFS84_15750).
* Pyruvate <=> Acetyl-CoA. Pyruvate + CoA + NAD+ <=> Acetyl-CoA + CO2 + NADH + H+ (R00209, EC 1.2.1.104). Catalysed by pyruvate dehydrogenase E1 component: aceE (KFS84_19725); dihydrolipoyl dehydrogenase: lpdA (KFS84_11320), lpdA (KFS84_19060); pyruvate dehydrogenase E2 component (dihydrolipoyllysine-residue acetyltransferase): aceF (KFS84_19065).
* L-Glutamate <=> L-Glutamine. 2 L-Glutamate + NADP+ <=> L-Glutamine + 2-Oxoglutarate + NADPH + H+ (R00114, EC 1.4.1.13). Catalysed by glutamate synthase (NADPH) large chain: gltB.
* L-Glutamate <=> 2-Oxoglutarate. L-Glutamate + NAD+ + H2O <=> 2-Oxoglutarate + Ammonia + NADH + H+ (R00243, EC 1.4.1.2). Catalysed by glutamate dehydrogenase: KFS84_11170.
* 2-Oxoglutarate <=> Succinyl-CoA. 2-Oxoglutarate + CoA + NAD+ <=> Succinyl-CoA + CO2 + NADH + H+ (R08549, EC 1.2.1.105). Catalysed by dihydrolipoyl dehydrogenase: lpdA; 2-oxoglutarate dehydrogenase E2 component (dihydrolipoamide succinyltransferase): sucB (KFS84_11315).
* 4-Aminobutanoate <=> Succinate semialdehyde. 4-Aminobutanoate + 2-Oxoglutarate <=> Succinate semialdehyde + L-Glutamate (R01648, EC 2.6.1.19). Catalysed by 4-aminobutyrate aminotransferase / (S)-3-amino-2-methylpropionate transaminase / 5-aminovalerate transaminase: KFS84_12230.
* L-Glutamate <=> L-Glutamyl-tRNA(Glu). tRNA(Glu) + L-Glutamate + ATP <=> L-Glutamyl-tRNA(Glu) + Diphosphate + AMP (R05578, EC 6.1.1.17). Catalysed by glutamyl-tRNA synthetase: gltX (KFS84_12715).
* L-Glutamyl-tRNA(Glu) <=> (S)-4-Amino-5-oxopentanoate. L-Glutamyl-tRNA(Glu) + NADPH + H+ <=> (S)-4-Amino-5-oxopentanoate + tRNA(Glu) + NADP+ (R04109, EC 1.2.1.70). Catalysed by glutamyl-tRNA reductase: hemA (KFS84_04820).
* (S)-4-Amino-5-oxopentanoate <=> 5-Aminolevulinate. 5-Aminolevulinate <=> (S)-4-Amino-5-oxopentanoate (R02272, EC 5.4.3.8). Catalysed by glutamate-1-semialdehyde 2,1-aminomutase: hemL (KFS84_16200).
* 5-Aminolevulinate <=> Porphobilinogen. 2 5-Aminolevulinate <=> Porphobilinogen + 2 H2O (R00036, EC 4.2.1.24). Catalysed by porphobilinogen synthase: hemB (KFS84_02125).
* Porphobilinogen <=> Hydroxymethylbilane. 4 Porphobilinogen + H2O <=> Hydroxymethylbilane + 4 Ammonia (R00084, EC 2.5.1.61). Catalysed by hydroxymethylbilane synthase: hemC (KFS84_17800).
* Uroporphyrinogen III <=> Precorrin 2. 2 S-Adenosyl-L-methionine + Uroporphyrinogen III <=> 2 S-Adenosyl-L-homocysteine + Precorrin 2 (R03194, EC 2.1.1.107). Catalysed by uroporphyrin-III C-methyltransferase / precorrin-2 dehydrogenase / sirohydrochlorin ferrochelatase: cobA (KFS84_15620); uroporphyrin-III C-methyltransferase: cobA (KFS84_17875).
* Precorrin 2 <=> Sirohydrochlorin. Precorrin 2 + NAD+ <=> Sirohydrochlorin + NADH + H+ (R03947, EC 1.3.1.76). Catalysed by uroporphyrin-III C-methyltransferase / precorrin-2 dehydrogenase / sirohydrochlorin ferrochelatase: cobA.
* Isocitrate <=> Glyoxylate. Isocitrate <=> Succinate + Glyoxylate (R00479, EC 4.1.3.1). Catalysed by isocitrate/methylisocitrate lyase: aceA (KFS84_00795).
* D-Fructose 6-phosphate <=> D-Fructose 1,6-bisphosphate. Diphosphate + D-Fructose 6-phosphate <=> Orthophosphate + D-Fructose 1,6-bisphosphate (R00764, EC 2.7.1.90). Catalysed by ATP-dependent phosphofructokinase / diphosphate-dependent phosphofructokinase: KFS84_04700.
* L-Serine <=> 5,10-Methylenetetrahydromethanopterin. L-Serine + 5,6,7,8-Tetrahydromethanopterin <=> 5,10-Methylenetetrahydromethanopterin + Glycine + H2O (R09099, EC 2.1.2.1). Catalysed by glycine hydroxymethyltransferase: KFS84_17020.
* 2-Phospho-D-glycerate <=> 3-Phospho-D-glycerate (R01518, EC 5.4.2.11). Catalysed by 2,3-bisphosphoglycerate-dependent phosphoglycerate mutase: gpmA (KFS84_12875).
* alpha-D-Glucose 6-phosphate <=> beta-D-Fructose 6-phosphate (R02740, EC 5.3.1.9). Catalysed by glucose-6-phosphate isomerase: pgi.
* Homogentisate <=> 4-Maleylacetoacetate. Homogentisate + Oxygen <=> 4-Maleylacetoacetate (R02519, EC 1.13.11.5). Catalysed by homogentisate 1,2-dioxygenase: hmgA (KFS84_18525).
* 4-Maleylacetoacetate <=> 4-Fumarylacetoacetate (R03181, EC 5.2.1.2). Catalysed by maleylacetoacetate isomerase: maiA (KFS84_01950).
* Formaldehyde <=> S-(Hydroxymethyl)glutathione. Glutathione + Formaldehyde <=> S-(Hydroxymethyl)glutathione (R06982, EC 4.4.1.22). Catalysed by S-(hydroxymethyl)glutathione synthase: gfa (KFS84_04240).
* S-(Hydroxymethyl)glutathione <=> S-Formylglutathione. S-(Hydroxymethyl)glutathione + NAD+ <=> S-Formylglutathione + NADH + H+ (R06983, EC 1.1.1.284). Catalysed by S-(hydroxymethyl)glutathione dehydrogenase / alcohol dehydrogenase: KFS84_03815.
* S-Formylglutathione <=> Formate. S-Formylglutathione + H2O <=> Formate + Glutathione (R00527, EC 3.1.2.12). Catalysed by S-formylglutathione hydrolase: fghA (KFS84_04245).
* 2-Dehydro-3-deoxy-D-gluconate <=> (4S)-4,6-Dihydroxy-2,5-dioxohexanoate. 2-Dehydro-3-deoxy-D-gluconate + NAD+ <=> (4S)-4,6-Dihydroxy-2,5-dioxohexanoate + NADH + H+ (R01542, EC 1.1.1.127). Catalysed by 2-dehydro-3-deoxy-D-gluconate 5-dehydrogenase: kduD (KFS84_02885).
* L-Aspartate 4-semialdehyde <=> (2S,4S)-4-Hydroxy-2,3,4,5-tetrahydrodipicolinate. L-Aspartate 4-semialdehyde + Pyruvate <=> (2S,4S)-4-Hydroxy-2,3,4,5-tetrahydrodipicolinate + H2O (R10147, EC 4.3.3.7). Catalysed by 4-hydroxy-tetrahydrodipicolinate synthase: dapA (KFS84_11810).
* 3-Hydroxypimeloyl-CoA <=> 3-Oxopimeloyl-CoA. 3-Hydroxypimeloyl-CoA + NAD+ <=> 3-Oxopimeloyl-CoA + NADH + H+ (R05305, EC 1.1.1.35). Catalysed by 3-hydroxyacyl-CoA dehydrogenase / enoyl-CoA hydratase / 3-hydroxybutyryl-CoA epimerase: KFS84_14130.
* 5-Hydroxyisourate <=> 5-Hydroxy-2-oxo-4-ureido-2,5-dihydro-1H-imidazole-5-carboxylate. 5-Hydroxyisourate + H2O <=> 5-Hydroxy-2-oxo-4-ureido-2,5-dihydro-1H-imidazole-5-carboxylate (R06601, EC 3.5.2.17). Catalysed by 5-hydroxyisourate hydrolase: uraH (KFS84_15665).
* (S)-Allantoin <=> Allantoate. (S)-Allantoin + H2O <=> Allantoate (R02425, EC 3.5.2.5). Catalysed by allantoinase: puuE (KFS84_15685).
* Ammonia <=> L-Glutamine. ATP + L-Glutamate + Ammonia <=> ADP + Orthophosphate + L-Glutamine (R00253, EC 6.3.1.2). Catalysed by glutamine synthetase: glnA (KFS84_20110).
* 3'-Phosphoadenylyl sulfate <=> Adenylyl sulfate. 3'-Phosphoadenylyl sulfate + H2O <=> Adenylyl sulfate + Orthophosphate (R00508, EC 3.1.3.7). Catalysed by 3'(2'), 5'-bisphosphate nucleotidase: cysQ (KFS84_07115).
* D-Glucose 1-phosphate <=> UDP-glucose. UTP + D-Glucose 1-phosphate <=> Diphosphate + UDP-glucose (R00289, EC 2.7.7.9). Catalysed by UTP--glucose-1-phosphate uridylyltransferase: galU (KFS84_09200).
* Ethanol <=> Acetaldehyde. Ethanol + NAD+ <=> Acetaldehyde + NADH + H+ (R00754, EC 1.1.1.1). Catalysed by S-(hydroxymethyl)glutathione dehydrogenase / alcohol dehydrogenase: KFS84_03815; alcohol dehydrogenase, propanol-preferring: adhP (KFS84_18460).
* Benzoyl phosphate <=> Benzoate. Benzoyl phosphate + H2O <=> Benzoate + Orthophosphate (R01421, EC 3.6.1.7). Catalysed by acylphosphatase: KFS84_16215.
* D-Glucuronate <=> D-Fructuronate (R01482, EC 5.3.1.12). Catalysed by glucuronate isomerase: uxaC.
* Pyridoxamine <=> Pyridoxal. Pyridoxamine + H2O + Oxygen <=> Pyridoxal + Ammonia + Hydrogen peroxide (R01710, EC 1.4.3.5). Catalysed by pyridoxamine 5'-phosphate oxidase: pdxH (KFS84_07430).
* Pyridoxine <=> Pyridoxal. Pyridoxine + Oxygen <=> Pyridoxal + Hydrogen peroxide (R01711, EC 1.4.3.5). Catalysed by pyridoxamine 5'-phosphate oxidase: pdxH.
* O-Phospho-L-homoserine <=> L-Threonine. O-Phospho-L-homoserine + H2O <=> L-Threonine + Orthophosphate (R01466, EC 4.2.3.1). Catalysed by threonine synthase: thrC (KFS84_11545).
* L-Homoserine <=> L-Aspartate 4-semialdehyde. L-Homoserine + NAD+ <=> L-Aspartate 4-semialdehyde + NADH + H+ (R01773, EC 1.1.1.3). Catalysed by bifunctional aspartokinase / homoserine dehydrogenase 1: thrA.
* L-Homoserine <=> L-Aspartate 4-semialdehyde. L-Homoserine + NADP+ <=> L-Aspartate 4-semialdehyde + NADPH + H+ (R01775, EC 1.1.1.3). Catalysed by bifunctional aspartokinase / homoserine dehydrogenase 1: thrA.
* L-Homoserine <=> O-Succinyl-L-homoserine. Succinyl-CoA + L-Homoserine <=> CoA + O-Succinyl-L-homoserine (R01777, EC 2.3.1.46). Catalysed by homoserine O-acetyltransferase/O-succinyltransferase: KFS84_07315, KFS84_12595.
* Pectate <=> Digalacturonate. Pectate + H2O <=> Digalacturonate + Pectate (R02360, EC 3.2.1.15). Catalysed by polygalacturonase: KFS84_03870.
* N-Succinyl-LL-2,6-diaminoheptanedioate <=> LL-2,6-Diaminoheptanedioate. N-Succinyl-LL-2,6-diaminoheptanedioate + H2O <=> Succinate + LL-2,6-Diaminoheptanedioate (R02734, EC 3.5.1.18). Catalysed by succinyl-diaminopimelate desuccinylase: dapE (KFS84_08390).
* LL-2,6-Diaminoheptanedioate <=> meso-2,6-Diaminoheptanedioate (R02735, EC 5.1.1.7). Catalysed by diaminopimelate epimerase: dapF (KFS84_17705).
* 3-Hydroxy-3-(4-methylpent-3-en-1-yl)glutaryl-CoA <=> 7-Methyl-3-oxo-6-octenoyl-CoA. 3-Hydroxy-3-(4-methylpent-3-en-1-yl)glutaryl-CoA <=> 7-Methyl-3-oxo-6-octenoyl-CoA + Acetate (R08090, EC 4.1.3.4). Catalysed by hydroxymethylglutaryl-CoA lyase: KFS84_11385.
* (2E)-5-Methylhexa-2,4-dienoyl-CoA <=> 3-Hydroxy-5-methylhex-4-enoyl-CoA. (2E)-5-Methylhexa-2,4-dienoyl-CoA + H2O <=> 3-Hydroxy-5-methylhex-4-enoyl-CoA (R08093, EC 4.2.1.17). Catalysed by 3-hydroxyacyl-CoA dehydrogenase / enoyl-CoA hydratase / 3-hydroxybutyryl-CoA epimerase: KFS84_14130.
* 3-Hydroxy-5-methylhex-4-enoyl-CoA <=> 5-Methyl-3-oxo-4-hexenoyl-CoA. 3-Hydroxy-5-methylhex-4-enoyl-CoA + NAD+ <=> 5-Methyl-3-oxo-4-hexenoyl-CoA + NADH + H+ (R08094, EC 1.1.1.35). Catalysed by 3-hydroxyacyl-CoA dehydrogenase / enoyl-CoA hydratase / 3-hydroxybutyryl-CoA epimerase: KFS84_14130.
* O-Phospho-L-serine <=> 3-Phosphonooxypyruvate. O-Phospho-L-serine + 2-Oxoglutarate <=> 3-Phosphonooxypyruvate + L-Glutamate (R04173, EC 2.6.1.52). Catalysed by phosphoserine aminotransferase: serC (KFS84_09015).
* 2,3,4,5-Tetrahydrodipicolinate <=> (2S,4S)-4-Hydroxy-2,3,4,5-tetrahydrodipicolinate. 2,3,4,5-Tetrahydrodipicolinate + NAD+ + H2O <=> (2S,4S)-4-Hydroxy-2,3,4,5-tetrahydrodipicolinate + NADH + H+ (R04198, EC 1.17.1.8). Catalysed by 4-hydroxy-tetrahydrodipicolinate reductase: dapB (KFS84_10105).
* 2,3,4,5-Tetrahydrodipicolinate <=> (2S,4S)-4-Hydroxy-2,3,4,5-tetrahydrodipicolinate. 2,3,4,5-Tetrahydrodipicolinate + NADP+ + H2O <=> (2S,4S)-4-Hydroxy-2,3,4,5-tetrahydrodipicolinate + NADPH + H+ (R04199, EC 1.17.1.8). Catalysed by 4-hydroxy-tetrahydrodipicolinate reductase: dapB.
* 2,3,4,5-Tetrahydrodipicolinate <=> N-Succinyl-2-L-amino-6-oxoheptanedioate. Succinyl-CoA + 2,3,4,5-Tetrahydrodipicolinate + H2O <=> CoA + N-Succinyl-2-L-amino-6-oxoheptanedioate (R04365, EC 2.3.1.117). Catalysed by 2,3,4,5-tetrahydropyridine-2,6-dicarboxylate N-succinyltransferase: dapD (KFS84_08380).
* N-Succinyl-LL-2,6-diaminoheptanedioate <=> N-Succinyl-2-L-amino-6-oxoheptanedioate. N-Succinyl-LL-2,6-diaminoheptanedioate + 2-Oxoglutarate <=> N-Succinyl-2-L-amino-6-oxoheptanedioate + L-Glutamate (R04475, EC 2.6.1.17). Catalysed by acetylornithine/N-succinyldiaminopimelate aminotransferase: KFS84_04765.
* trans-3-Chloro-2-propene-1-ol <=> trans-3-Chloroallyl aldehyde. trans-3-Chloro-2-propene-1-ol + NAD+ <=> trans-3-Chloroallyl aldehyde + NADH + H+ (R05233, EC 1.1.1.1). Catalysed by S-(hydroxymethyl)glutathione dehydrogenase / alcohol dehydrogenase: KFS84_03815; alcohol dehydrogenase, propanol-preferring: adhP.
* cis-3-Chloro-2-propene-1-ol <=> cis-3-Chloroallyl aldehyde. cis-3-Chloro-2-propene-1-ol + NAD+ <=> cis-3-Chloroallyl aldehyde + NADH + H+ (R05234, EC 1.1.1.1). Catalysed by S-(hydroxymethyl)glutathione dehydrogenase / alcohol dehydrogenase: KFS84_03815; alcohol dehydrogenase, propanol-preferring: adhP.
* 1-Hydroxymethylnaphthalene <=> 1-Naphthaldehyde. 1-Hydroxymethylnaphthalene + NAD+ <=> 1-Naphthaldehyde + NADH + H+ (R06917, EC 1.1.1.1). Catalysed by S-(hydroxymethyl)glutathione dehydrogenase / alcohol dehydrogenase: KFS84_03815; alcohol dehydrogenase, propanol-preferring: adhP.
* (2-Naphthyl)methanol <=> 2-Naphthaldehyde. (2-Naphthyl)methanol + NAD+ <=> 2-Naphthaldehyde + NADH + H+ (R06927, EC 1.1.1.1). Catalysed by S-(hydroxymethyl)glutathione dehydrogenase / alcohol dehydrogenase: KFS84_03815; alcohol dehydrogenase, propanol-preferring: adhP.
* Oxamate <=> Ammonia + Oxalate. Oxamate + H2O <=> Oxalate + Ammonia (R11617, EC 3.5.1.126). Catalysed by oxamate amidohydrolase: KFS84_15710.

## Other genes on the map
* prpB (KFS84_05905): methylisocitrate lyase [K03417; EC 4.1.3.30]

## Modules complete in this genome
* Pentose phosphate pathway, oxidative phase, glucose-6P => ribulose-5P (M00006)
* Pentose phosphate pathway, non-oxidative phase, fructose-6P => ribose-5P (M00007)
* Entner-Doudoroff pathway, glucose-6P => glyceraldehyde-3P + pyruvate (M00008)
* Assimilatory sulfate reduction, sulfate => H2S (M00176)
* Assimilatory nitrate reduction, nitrate => ammonia (M00531)
* Methylcitrate cycle (M00982)
